Pathway: beta-Alanine metabolism - Hydrogenobaculum sp. SN
KEGG pathway hys00410
Organism: Hydrogenobaculum sp. SN (Prokaryotes > Bacteria > Aquificota > Hydrogenobaculum)
Derived from the reference map by orthology, which does not show that the pathway is active here.
Class: Metabolism > Metabolism of other amino acids

Reactions
  beta-Alanine <=> 3-Oxopropanoate. beta-Alanine + 2-Oxoglutarate <=> 3-Oxopropanoate + L-Glutamate (R00908, EC 2.6.1.19). Catalysed by 4-aminobutyrate aminotransferase / (S)-3-amino-2-methylpropionate transaminase / 5-aminovalerate transaminase: HydSN_0038.
  beta-Alanine => Pantothenate. ATP + (R)-Pantoate + beta-Alanine <=> AMP + Diphosphate + Pantothenate (R02473, EC 6.3.2.1). Catalysed by pantoate--beta-alanine ligase: HydSN_0843.
  L-Aspartate => beta-Alanine. L-Aspartate <=> beta-Alanine + CO2 (R00489, EC 4.1.1.11). Catalysed by aspartate 1-decarboxylase: HydSN_0787.
